Unassigned in Escherichia coli AI27
Subsystem of AGORA2 Escherichia coli AI27, a genome-scale metabolic model of Escherichia coli AI27, version 2.01. It holds 5 reactions and 9 genes.

1. Propanoate:CoA ligase (AMP-forming) irreversible
   ATP + H+ + Propionate → Propinol adenylate + Diphosphate  (cytosol)
   Genes: ECAI27_RS18945 or WP_000078239.1

2. Propinol Adenylate:Coa Ligase (AMP-Forming) Ec:6.2.1.17 Ec:6.2.1.1
   Propinol adenylate + CoA ⇌ AMP + H+ + Propanoyl-CoA  (cytosol)
   Genes: ECAI27_RS18945 or WP_000078239.1
   MetaNetX MNXR5630

3. ATP:(R)-Glycerate 3-Phosphotransferase Ec:2.7.1.31
   ATP + D-glycerate → 3-Phospho-D-glycerate + ADP + H+  (cytosol)
   Genes: (WP_000706355.1 or ECAI27_RS15825 or WP_001299416.1) or (ECAI27_RS17630 or ECAI27_RS01605 or WP_000789751.1)
   MetaNetX MNXR2756

4. Isocitrate:NADP+ Oxidoreductase (Decarboxylating) Ec:1.1.1.42
   Isocitrate + NADP+ ⇌ oxalatosuccinate(3-) + H+ + NADPH  (cytosol)
   Genes: ECAI27_RS16055
   KEGG R01899; MetaNetX MNXR105340

5. Oxalosuccinate:NADP+ Oxidoreductase (Decarboxylating) Ec:1.1.1.42
   oxalatosuccinate(3-) + H+ → 2-Oxoglutarate + CO2  (cytosol)
   Genes: ECAI27_RS16055
   KEGG R00268; MetaNetX MNXR105305

Genes: ECAI27_RS16055, ECAI27_RS18945, WP_000078239.1, WP_000706355.1, ECAI27_RS15825, WP_001299416.1, ECAI27_RS17630, ECAI27_RS01605, WP_000789751.1